Citric Acid Cycle in an organism or community that the file does not name
Subsystem of Skeletal Muscle ['T3(81438)'] (ACabbia/tissueModels-distance), a genome-scale metabolic model of an organism or community that the file does not name. It holds 15 reactions and 24 genes.
The model file names no subsystems; reactions are grouped by the subsystem or pathway that their identifiers have in BiGG, VMH, KEGG or MetaCyc, so a group may be only a fragment of its pathway.

1. ATP-Citrate lyase, EC 2.3.3.8, 4.1.3.6
   ATP(4-) + citrate(3-) + coenzyme A(4-) → acetyl-CoA(4-) + ADP(3-) + oxaloacetate(2-) + phosphate  (cytoplasm)
   Genes: HGNC:115

2. malate dehydrogenase, EC 1.1.1.299, 1.1.1.37
   (S)-malate(2-) + NAD(1-) ⇌ H+ + NADH(2-) + oxaloacetate(2-)  (cytoplasm)
   Genes: HGNC:17836 or HGNC:6970

3. aconitase, EC 4.2.1.3
   citrate(3-) ⇌ isocitrate(3-)  (cytoplasm)
   Genes: HGNC:117 or HGNC:6115

4. isocitrate dehydrogenase (NADP)
   isocitrate(3-) + NADP(3-) → 2-oxoglutarate(2-) + CO2 + NADPH(4-)  (cytoplasm)
   Genes: HGNC:5382

5. fumarase, EC 4.2.1.2
   fumarate(2-) + H2O ⇌ (S)-malate(2-)  (cytoplasm)
   Genes: HGNC:3700

6. Isocitrate dehydrogenase (NADP+), EC 1.1.1.42
   isocitrate(3-) + NADP(3-) → 2-oxoglutarate(2-) + CO2 + NADPH(4-)  (peroxisome)
   Genes: HGNC:5382

7. succinate dehydrogenase, EC 1.3.5.1
   FAD + succinate(2-) ⇌ FADH2(2-) + fumarate(2-)  (mitochondrion)
   Genes: HGNC:10680 and HGNC:10681 and HGNC:10682 and HGNC:10683

8. fumarase, mitochondrial, EC 4.2.1.2
   fumarate(2-) + H2O ⇌ (S)-malate(2-)  (mitochondrion)
   Genes: HGNC:3700

9. malate dehydrogenase, mitochondrial, EC 1.1.1.299, 1.1.1.37
   (S)-malate(2-) + NAD(1-) ⇌ H+ + NADH(2-) + oxaloacetate(2-)  (mitochondrion)
   Genes: HGNC:6970 or HGNC:6971

10. citrate synthase, EC 2.3.3.1, 2.3.3.16, 2.3.3.3
   acetyl-CoA(4-) + H2O + oxaloacetate(2-) → citrate(3-) + coenzyme A(4-) + H+  (mitochondrion)
   Genes: HGNC:2422

11. Aconitate hydratase, EC 4.2.1.3
   citrate(3-) ⇌ isocitrate(3-)  (mitochondrion)
   Genes: HGNC:117 or HGNC:118

12. Isocitrate dehydrogenase (NAD+), EC 1.1.1.286, 1.1.1.41
   isocitrate(3-) + NAD(1-) → 2-oxoglutarate(2-) + CO2 + NADH(2-)  (mitochondrion)
   Genes: HGNC:5384 and HGNC:5385 and HGNC:5386

13. 2-oxoglutarate dehydrogenase, EC 1.2.1.52, 1.2.4.2, 1.8.1.4
   2-oxoglutarate(2-) + coenzyme A(4-) + NAD(1-) → CO2 + NADH(2-) + succinyl-CoA(5-)  (mitochondrion)
   Genes: HGNC:21350 and HGNC:2898 and HGNC:2911 and HGNC:8124

14. Succinate--CoA ligase (GDP-forming), EC 6.2.1.4
   coenzyme A(4-) + GTP(4-) + succinate(2-) ⇌ GDP(3-) + phosphate + succinyl-CoA(5-)  (mitochondrion)
   Genes: HGNC:11449 and HGNC:11450

15. Succinate--CoA ligase (ADP-forming), EC 6.2.1.5
   ATP(4-) + coenzyme A(4-) + succinate(2-) ⇌ ADP(3-) + phosphate + succinyl-CoA(5-)  (mitochondrion)
   Genes: HGNC:11448 and HGNC:11449